CS_bin_14_pep (JianfengLiu1/Biohydrogen_GEMs_iMeta): Pyrimidine metabolism
Organism: an organism or community that the file does not name
4 reactions and 2 genes.
The model file names no subsystems; reactions are grouped by the subsystem or pathway that their identifiers have in BiGG, VMH, KEGG or MetaCyc, so a group may be only a fragment of its pathway.

reaction | equation | compartment | EC | gene rule | PMID
Beta-ureidopropionase | N-Carbamoyl-beta-alanine + H2O + 2 H+ → Beta-Alanine + CO2 + Ammonium | cytosol | 3.5.1.6 | - | -
DCMP deaminase | DCMP + H2O + H+ → DUMP + Ammonium | cytosol | 3.5.4.12 | CS_bin_14_GM000908 | -
Thymidylate synthase (FAD dependent) | DUMP + H+ + 5,10-Methylenetetrahydrofolate + NADPH → DTMP + NADP+ + 5,6,7,8-Tetrahydrofolate | cytosol | 2.1.1.148 | CS_bin_14_GM000303 | -
DGTP:uridine 5'-phosphotransferase | DGTP + Uridine → DGDP + H+ + UMP | cytosol | 2.7.1.48 | - | -

Genes: CS_bin_14_GM000908, CS_bin_14_GM000303